One subsystem of Generated by homology with MetaCyc database (JunGeng/Microbiota-D3), a genome-scale metabolic model of Streptococcus sp. oral taxon 071 str. 73H25AP: 3 reactions and 3 genes.

reaction | equation | compartment | EC | gene rule | PMID
2-keto-3-deoxygluconate kinase;2-dehydro-3-deoxygluconokinase;2-keto-3-deoxy-gluconate kinase;2-dehydro-3-deoxy-D-gluconate kinase;2-dehydro-3-deoxygluconate kinase | 2-dehydro-3-deoxy-D-gluconate + ATP -> 2-dehydro-3-deoxy-D-gluconate 6-phosphate + ADP + H+ | system | 2.7.1.178, 2.7.1.45 | WP_000161494.1 | -
2-dehydro-3-deoxy-D-gluconate-6-phosphate aldolase;2-keto-3-deoxygluconate 6-phosphate aldolase;2-dehydro-3-deoxy-phosphogluconate aldolase;2-dehydro-3-deoxy-D-gluconate-6-phosphate D-glyceraldehyde-3-phosphate-lyase (pyruvate-forming) | 2-dehydro-3-deoxy-D-gluconate 6-phosphate -> D-glyceraldehyde 3-phosphate + pyruvate | system | 4.1.2.55, 4.1.2.14 | WP_000167290.1 | -
2,5-didehydro-3-deoxy-L-galactonate 5-reductase;2-dehydro-3-deoxy-D-gluconate 5-dehydrogenase;2-keto-3-deoxy-D-gluconate dehydrogenase | 2-dehydro-3-deoxy-D-gluconate + NAD+ <-> 3-deoxy-D-glycero-2,5-hexodiulosonate + NADH + H+ | system | 1.1.1.127 | WP_000185882.1 | -

Subsystem: 3,6-anhydro-alpha-L-galactopyranose degradation